Cardiolipin Biosynthesis CL(14:0/i-16:0/i-16:0/i-24:0) (SMP0203733)

Organism: Homo sapiens
Category: Metabolite Pathway / Metabolic

Description:
Cardiolipin (CL) is an important component of the inner mitochondrial membrane where it constitutes about 20% of the total lipid composition. It is essential for the optimal function of numerous enzymes that are involved in mitochondrial energy metabolism (Wikipedia). Cardiolipin biosynthesis occurs mainly in the mitochondria, but there also exists an alternative synthesis route for CDP-diacylglycerol that takes place in the endoplasmic reticulum. This second route may supplement this pathway. All membrane-localized enzymes are coloured dark green in the image. First, dihydroxyacetone phosphate (or glycerone phosphate) from glycolysis is used by the cytosolic enzyme glycerol-3-phosphate dehydrogenase [NAD(+)] to synthesize sn-glycerol 3-phosphate. Second, the mitochondrial outer membrane enzyme glycerol-3-phosphate acyltransferase esterifies an acyl-group to the sn-1 position of sn-glycerol 3-phosphate to form 1-acyl-sn-glycerol 3-phosphate (lysophosphatidic acid or LPA). Third, the enzyme 1-acyl-sn-glycerol-3-phosphate acyltransferase converts LPA into phosphatidic acid (PA or 1,2-diacyl-sn-glycerol 3-phosphate) by esterifying an acyl-group to the sn-2 position of the glycerol backbone. PA is then transferred to the inner mitochondrial membrane to continue cardiolipin synthesis. Fourth, magnesium-dependent phosphatidate cytidylyltransferase catalyzes the conversion of PA into CDP-diacylglycerol. Fifth, CDP-diacylglycerol--glycerol-3-phosphate 3-phosphatidyltransferase synthesizes phosphatidylglycerophosphate (PGP). Sixth, phosphatidylglycerophosphatase and protein-tyrosine phosphatase dephosphorylates PGP to form phosphatidylglycerol (PG). Last, cardiolipin synthase catalyzes the synthesis of cardiolipin by transferring a phosphatidyl group from a second CDP-diacylglycerol to PG. It requires a divalent metal cation cofactor.

Reactions among these elements:
1. Dihydroxyacetone phosphate + NADH => Glycerol 3-phosphate + NAD; enzyme: Glycerol-3-phosphate dehydrogenase [NAD(+)], cytoplasmic (GPD1)
2. Tetradecanoyl-CoA  + Glycerol 3-phosphate => Coenzyme A + LysoPA(14:0/0:0); enzyme: Glycerol-3-phosphate acyltransferase (GPAM), glycerol-3-phosphate acyltransferase

Proteins:
Glycerol-3-phosphate dehydrogenase [NAD(+)], cytoplasmic (GPD1, P21695); 1-Acyl-sn-glycerol-3-phosphate acyltransferase epsilon (AGPAT5, Q9NUQ2); Phosphatidate cytidylyltransferase 2 (CDS2, O95674); CDP-diacylglycerol--glycerol-3-phosphate 3-phosphatidyltransferase, mitochondrial (PGS1, Q32NB8); Phosphatidylglycerophosphatase and protein-tyrosine phosphatase 1 (PTPMT1, Q8WUK0); Cardiolipin synthase (CRLS1, Q9UJA2); Glycerol-3-phosphate acyltransferase

Genes in the diagram:
GPAM

Metabolites:
CDP-DG(i-16:0/i-24:0); Coenzyme A; Cytidine monophosphate; Cytidine triphosphate; Dihydroxyacetone phosphate; Glycerol 3-phosphate; Hydrogen Ion; Isohexadecanoyl-CoA; LysoPA(14:0/0:0); NAD; NADH; PG(16:0/16:0); Phosphate; Pyrophosphate; Tetradecanoyl-CoA ; Water

References:
PMID 16678169, PMID 21173190, PMID 22409430, PMID 18238778, PMID 16460752, PMID 24549054, PMID 7772607, PMID 14702039, PMID 17974005